One subsystem of Gut microbiome atlas model msp_0585, a genome-scale metabolic model of Methanobrevibacter smithii 1 (metagenomic species pangenome msp_0585): 7 reactions.
The model file names no subsystems; reactions are grouped by the subsystem or pathway that their identifiers have in BiGG, VMH, KEGG or MetaCyc, so a group may be only a fragment of its pathway.

1. Glycerol:NAD+ oxidoreductase, EC 1.1.1.1, 1.1.1.2, 1.1.1.21, 1.1.1.72
   NADH + H+ + D-Glyceraldehyde => NAD + Glycerol  (cytosol)

2. Glycerol:NADP+ oxidoreductase, EC 1.1.1.1, 1.1.1.2, 1.1.1.21, 1.1.1.72
   NADPH + H+ + D-Glyceraldehyde => NADP + Glycerol  (cytosol)

3. propane-1,3-diol:NAD+ 1-oxidoreductase, EC 1.1.1.202
   NADH + H+ + 3-Hydroxypropanal => NAD + 1,3-Propanediol  (cytosol)

4. ATP:1,2-diacylglycerol 3-phosphotransferase, EC 2.7.1.107
   ATP + 1,2-Diacyl-sn-glycerol => ADP + 1,2-diacyl-sn-glycerol 3-phosphate  (cytosol)

5. 1-acylglycerol-3-phosphate O-acyltransferase, EC 2.3.1.51
   1-Acyl-sn-glycerol 3-phosphate + Acyl-CoA => CoA + 1,2-diacyl-sn-glycerol 3-phosphate  (cytosol)

6. UDPglucose:1,2-diacylglycerol 3-D-glucosyltransferase, EC 2.4.1.157
   UDP-glucose + 1,2-Diacyl-sn-glycerol <=> UDP + Glcbeta1->3acyl2Gro  (cytosol)

7. Digalactosyl-diacylglycerol galactohydrolase, EC 3.2.1.22
   H2O + DGDG => Galactose + MGDG  (cytosol)

Subsystem: Glycerolipid metabolism